One subsystem of Lactobacillus reuteri strain 111l (Tjmoutinho/Lactobacillus), a genome-scale metabolic model of Limosilactobacillus reuteri: 16 reactions and 11 genes.
The model file names no subsystems; reactions are grouped by the subsystem or pathway that their identifiers have in BiGG, VMH, KEGG or MetaCyc, so a group may be only a fragment of its pathway.

1. ATP:L-glutamate 5-phosphotransferase, EC 2.7.2.11
   ATP + L-Glutamate <-> ADP + L-Glutamyl 5-phosphate  (cytosol)
   Genes: 1598_._331_._peg_._1077

2. L-glutamate-5-semialdehyde:NADP+ 5-oxidoreductase (phosphorylating), EC 1.2.1.41
   NADPH + H+ + L-Glutamyl 5-phosphate -> NADP + Phosphate + L-Glutamate5-semialdehyde  (cytosol)
   Genes: 1598_._331_._peg_._1076

3. L-glutamate 5-semialdehyde dehydratase (spontaneous)
   L-Glutamate5-semialdehyde -> H2O + H+ + 1-Pyrroline-5-carboxylate  (cytosol)

4. L-Proline:NADP+ 5-oxidoreductase, EC 1.5.1.2
   NADP + L-Proline <-> NADPH + 2 H+ + 1-Pyrroline-5-carboxylate  (cytosol)
   Genes: 1598_._331_._peg_._100 or 1598_._331_._peg_._1075

5. L-Proline:NAD+ 5-oxidoreductase, EC 1.5.1.2
   NAD + L-Proline <-> NADH + 2 H+ + 1-Pyrroline-5-carboxylate  (cytosol)
   Genes: 1598_._331_._peg_._100 or 1598_._331_._peg_._1075

6. L-Ornithine:2-oxo-acid aminotransferase, EC 2.6.1.13
   L-Glutamate + L-Glutamate5-semialdehyde -> 2-Oxoglutarate + Ornithine  (cytosol)

7. L-ornithine carboxy-lyase (putrescine-forming), EC 4.1.1.17
   Ornithine + H+ -> CO2 + Putrescine  (cytosol)
   Genes: 1598_._331_._peg_._1415

8. N2-Acetyl-L-ornithine amidohydrolase, EC 3.5.1.14, 3.5.1.16
   H2O + N-Acetylornithine <-> Acetate + Ornithine  (cytosol)
   Genes: 1598_._331_._peg_._1259

9. Carbamoyl-phosphate:L-ornithine carbamoyltransferase, EC 2.1.3.3
   Ornithine + Carbamoylphosphate -> Phosphate + H+ + Citrulline  (cytosol)
   Genes: 1598_._331_._peg_._1807

10. gamma-glutamyl-gamma aminobutyric acid dehydrogenase, EC 1.2.1.-
   H2O + NADP + gamma-glutamyl-gamma-butyraldehyde -> NADPH + 2 H+ + gamma-Glutamyl-GABA  (cytosol)
   Genes: 1598_._331_._peg_._1421

11. L-Arginine iminohydrolase, EC 3.5.3.6
   H2O + L-Arginine -> NH3 + Citrulline  (cytosol)
   Genes: 1598_._331_._peg_._1791 or 1598_._331_._peg_._1791

12. 4-Guanidinobutanamide amidohydrolase, EC 3.5.1.4
   H2O + 4-Guanidinobutanamide -> NH3 + 4-Guanidinobutanoate  (cytosol)
   Genes: 1598_._331_._peg_._1078

13. 4-Guanidinobutanoate amidinohydrolase, EC 3.5.3.7
   H2O + 4-Guanidinobutanoate <-> Urea + GABA  (cytosol)
   Genes: 1598_._331_._peg_._2225

14. 4-aminobutanal:NAD+ 1-oxidoreductase, EC 1.2.1.-, 1.2.1.19, 1.2.1.3
   H2O + NAD + 4-Aminobutanal -> NADH + 2 H+ + GABA  (cytosol)
   Genes: 1598_._331_._peg_._1421

15. rxn05126, EC 1.2.1.-
   H2O + NAD + gamma-glutamyl-gamma-butyraldehyde -> NADH + 2 H+ + gamma-Glutamyl-GABA  (cytosol)
   Genes: 1598_._331_._peg_._1421

16. N2-succinyl-L-arginine iminohydrolase (decarboxylating), EC 2.6.1.69, 3.5.3.23
   2 H2O + 2 H+ + N2-Succinyl-L-arginine -> CO2 + 2 NH3 + N2-Succinyl-L-ornithine  (cytosol)
   Genes: 1598_._331_._peg_._1791

Subsystem: Arginine and proline metabolism